A KEGG organism pathway
Organism: Streptococcus pyogenes MGAS9429 (serotype M12) (Prokaryotes > Bacteria > Bacilli > Streptococcus)
Genes are placed on KEGG's reference pathway by orthology. The organism may not use every step.

Reaction sequence 1:
(1) Pyruvate + Thiamin diphosphate => 2-(alpha-Hydroxyethyl)thiamine diphosphate. Pyruvate + Thiamin diphosphate <=> 2-(alpha-Hydroxyethyl)thiamine diphosphate + CO2 (R00014, EC 1.2.4.1). Catalysed by pyruvate dehydrogenase E1 component subunit alpha: acoA (MGAS9429_Spy0865); pyruvate dehydrogenase E1 component subunit beta: acoB (MGAS9429_Spy0866).
(2) 2-(alpha-Hydroxyethyl)thiamine diphosphate + Enzyme N6-(lipoyl)lysine <=> [Dihydrolipoyllysine-residue acetyltransferase] S-acetyldihydrolipoyllysine + Thiamin diphosphate (R03270, EC 1.2.4.1). Catalysed by pyruvate dehydrogenase E1 component subunit alpha: acoA; pyruvate dehydrogenase E1 component subunit beta: acoB.
(3) [Dihydrolipoyllysine-residue acetyltransferase] S-acetyldihydrolipoyllysine => Acetyl-CoA + Enzyme N6-(dihydrolipoyl)lysine. Acetyl-CoA + Enzyme N6-(dihydrolipoyl)lysine <=> CoA + [Dihydrolipoyllysine-residue acetyltransferase] S-acetyldihydrolipoyllysine (R02569, EC 2.3.1.12). Catalysed by pyruvate dehydrogenase E2 component (dihydrolipoyllysine-residue acetyltransferase): acoC (MGAS9429_Spy0867).
Alternative to steps 1-3: Pyruvate => Acetyl-CoA. Pyruvate + CoA + NAD+ <=> Acetyl-CoA + CO2 + NADH + H+ (R00209, EC 1.2.1.104). Catalysed by pyruvate dehydrogenase E1 component subunit alpha: acoA; pyruvate dehydrogenase E1 component subunit beta: acoB; dihydrolipoyl dehydrogenase: acoL (MGAS9429_Spy0869); pyruvate dehydrogenase E2 component (dihydrolipoyllysine-residue acetyltransferase): acoC.
(4) Enzyme N6-(dihydrolipoyl)lysine <=> Enzyme N6-(lipoyl)lysine. Enzyme N6-(dihydrolipoyl)lysine + NAD+ <=> Enzyme N6-(lipoyl)lysine + NADH + H+ (R07618, EC 1.8.1.4). Catalysed by dihydrolipoyl dehydrogenase: acoL.

Further reactions:
Dihydrolipoylprotein => Enzyme N6-(dihydrolipoyl)lysine. Dihydrolipoylprotein + Lipoyl-carrier protein E2 <=> Glycine cleavage system H + Enzyme N6-(dihydrolipoyl)lysine (R12432, EC 2.3.1.204). Catalysed by lipoyl-[GcvH]:protein N-lipoyltransferase: MGAS9429_Spy1037.
Dihydrolipoylprotein <=> Lipoylprotein. Dihydrolipoylprotein + NAD+ <=> Lipoylprotein + NADH + H+ (R03815, EC 1.8.1.4). Catalysed by dihydrolipoyl dehydrogenase: acoL.
(R)-Lipoate => Lipoyl-AMP. ATP + (R)-Lipoate <=> Diphosphate + Lipoyl-AMP (R07770, EC 6.3.1.20). Catalysed by lipoate---protein ligase: lplB (MGAS9429_Spy0872), lplA (MGAS9429_Spy1031).
Octanoic acid => [Lipoyl-carrier protein E2]-N6-octanoyl-L-lysine. ATP + Octanoic acid + Lipoyl-carrier protein E2 <=> [Lipoyl-carrier protein E2]-N6-octanoyl-L-lysine + AMP + Diphosphate (R12429, EC 6.3.1.20). Catalysed by lipoate---protein ligase: lplB, lplA.
(R)-Lipoate => Lipoylprotein. ATP + (R)-Lipoate + Glycine cleavage system H <=> Lipoylprotein + AMP + Diphosphate (R12433, EC 6.3.1.20). Catalysed by lipoate---protein ligase: lplB, lplA.
Dihydrolipoate => Dihydrolipoyl-AMP. ATP + Dihydrolipoate <=> Dihydrolipoyl-AMP + Diphosphate (R12434). Catalysed by lipoate---protein ligase: lplB, lplA.
(R)-Lipoate => Enzyme N6-(lipoyl)lysine. ATP + (R)-Lipoate + Lipoyl-carrier protein E2 <=> Enzyme N6-(lipoyl)lysine + AMP + Diphosphate (R12449, EC 6.3.1.20). Catalysed by lipoate---protein ligase: lplB, lplA.

This pathway is Lipoic acid metabolism - Streptococcus pyogenes MGAS9429 (serotype M12).
KEGG pathway spk00785
Class: Metabolism > Metabolism of cofactors and vitamins

Modules complete in this genome:
Pyruvate oxidation, pyruvate => acetyl-CoA (M00307)
